One subsystem of AGORA2 Vibrio campbellii HY01, a genome-scale metabolic model of Vibrio campbellii HY01, version 2.01: 164 reactions and 27 genes (part 2 of 2).

85. isopentadecanoyl-1-acylglycerol-3-phosphate O-acyltransferase, EC 2.3.1.51
   1-isopentadecanoyl-sn-glycerol 3-phosphate (13-methyl-tetradecanoyl, iso-C15) + fa3coa,Iso-C15:0 CoA Isopentadecanoyl-CoA => CoA + H+ + 1,2-diisopentadecanoyl-sn-glycerol 3-phosphate (13-methyl-tetradecanoyl, iso-C15)  (cytosol)
   Genes: Vibrio_campbellii_HY01__.RAST.CDS.753 or Vibrio_campbellii_HY01__.RAST.CDS.4610 or Vibrio_campbellii_HY01__.RAST.CDS.376

86. isopentadecanoyl-phosphatidate cytidylyltransferase, EC 2.7.7.41
   CTP + H+ + 1,2-diisopentadecanoyl-sn-glycerol 3-phosphate (13-methyl-tetradecanoyl, iso-C15) => CDP-1,2-diisopentadecanoylglycerol (13-methyl-tetradecanoyl, iso-C15) + Diphosphate  (cytosol)
   Genes: Vibrio_campbellii_HY01__.RAST.CDS.2162

87. isopentadecanoyl-CDPdiacylglycerol-serine O-phosphatidyltransferase, EC 2.7.8.8
   CDP-1,2-diisopentadecanoylglycerol (13-methyl-tetradecanoyl, iso-C15) + L-serine => CMP + H+ + Phosphatidylserine (13-methyl-tetradecanoyl, iso-C15)  (cytosol)
   Genes: Vibrio_campbellii_HY01__.RAST.CDS.2899

88. isopentadecanoyl-phosphatidylserine decarboxylase, EC 4.1.1.65
   H+ + Phosphatidylserine (13-methyl-tetradecanoyl, iso-C15) => CO2 + Phosphatidylethanolamine (13-methyl-tetradecanoyl, iso-C15)  (cytosol)
   Genes: Vibrio_campbellii_HY01__.RAST.CDS.4917

89. isohexadecanoyl-glycerol-3-phosphate O-acyltransferase, EC 2.3.1.15
   Glycerol 3-phosphate + H+ + fa6coa,Iso-C16:0 CoA Isohexadecanoyl-CoA => 1-isohexadecanoyl-sn-glycerol 3-phosphate (14-methyl-pentadecanoyl, iso-C16) + CoA  (cytosol)
   Genes: Vibrio_campbellii_HY01__.RAST.CDS.1795 or (Vibrio_campbellii_HY01__.RAST.CDS.4638 and unknown gene)

90. isohexadecanoyl-1-acylglycerol-3-phosphate O-acyltransferase, EC 2.3.1.51
   1-isohexadecanoyl-sn-glycerol 3-phosphate (14-methyl-pentadecanoyl, iso-C16) + fa6coa,Iso-C16:0 CoA Isohexadecanoyl-CoA => CoA + H+ + 1,2-diisohexadecanoyl-sn-glycerol 3-phosphate (14-methyl-pentadecanoyl, iso-C16)  (cytosol)
   Genes: Vibrio_campbellii_HY01__.RAST.CDS.4610 or Vibrio_campbellii_HY01__.RAST.CDS.376 or Vibrio_campbellii_HY01__.RAST.CDS.753

91. isohexadecanoyl-phosphatidate cytidylyltransferase, EC 2.7.7.41
   CTP + H+ + 1,2-diisohexadecanoyl-sn-glycerol 3-phosphate (14-methyl-pentadecanoyl, iso-C16) => CDP-1,2-diisohexadecanoylglycerol (14-methyl-pentadecanoyl, iso-C16) + Diphosphate  (cytosol)
   Genes: Vibrio_campbellii_HY01__.RAST.CDS.2162

92. isohexadecanoyl-CDPdiacylglycerol-serine O-phosphatidyltransferase, EC 2.7.8.8
   CDP-1,2-diisohexadecanoylglycerol (14-methyl-pentadecanoyl, iso-C16) + L-serine => CMP + H+ + Phosphatidylserine (14-methyl-pentadecanoyl, iso-C16)  (cytosol)
   Genes: Vibrio_campbellii_HY01__.RAST.CDS.2899

93. isohexadecanoyl-phosphatidylserine decarboxylase, EC 4.1.1.65
   H+ + Phosphatidylserine (14-methyl-pentadecanoyl, iso-C16) => CO2 + Phosphatidylethanolamine (14-methyl-pentadecanoyl, iso-C16)  (cytosol)
   Genes: Vibrio_campbellii_HY01__.RAST.CDS.4917

94. isoheptadecanoyl-glycerol-3-phosphate O-acyltransferase, EC 2.3.1.15
   Glycerol 3-phosphate + fa11coa, Iso-C17:0 CoA Isoheptadecanoyl-CoA => 1-isoheptadecanoyl-sn-glycerol 3-phosphate (15-methyl-hexadecanoyl, iso-C17) + CoA  (cytosol)
   Genes: Vibrio_campbellii_HY01__.RAST.CDS.1795 or (unknown gene and Vibrio_campbellii_HY01__.RAST.CDS.4638)

95. Glycerol-3-Phosphate Dehydrogenase (NAD), EC 1.1.1.94
   Glycerol 3-phosphate + NAD+ <=> Dihydroxyacetone phosphate + H+ + NADH  (cytosol)
   Genes: Vibrio_campbellii_HY01__.RAST.CDS.4910

96. Alkaline Phosphatase, EC 3.1.3.1
   Dihydroxyacetone phosphate + H2O => glycerone + phosphate  (cytosol)
   Genes: Vibrio_campbellii_HY01__.RAST.CDS.686 or Vibrio_campbellii_HY01__.RAST.CDS.478 or Vibrio_campbellii_HY01__.RAST.CDS.2660 or Vibrio_campbellii_HY01__.RAST.CDS.1590

97. glycerol-3-phosphate dehydrogenase (NADP), EC 1.1.1.94
   Glycerol 3-phosphate + NADP+ => Dihydroxyacetone phosphate + H+ + NADPH  (cytosol)
   Genes: Vibrio_campbellii_HY01__.RAST.CDS.4910

98. glycerol-3-phosphate dehydrogenase (ubiquinone-8), EC 1.1.99.5
   Glycerol 3-phosphate + Ubiquinone-8 => Dihydroxyacetone phosphate + Ubiquinol-8  (cytosol)
   Genes: Vibrio_campbellii_HY01__.RAST.CDS.3641

99. glycerol-3-phosphate dehydrogenase (menaquinone-8), EC 1.1.99.5
   Glycerol 3-phosphate + Menaquinone 8 => Dihydroxyacetone phosphate + Menaquinol 8  (cytosol)
   Genes: Vibrio_campbellii_HY01__.RAST.CDS.3641

100. glycerol-3-phosphate dehydrogenase (demethylmenaquinone-8), EC 1.1.99.5
   2-Demethylmenaquinone 8 + Glycerol 3-phosphate => 2-Demethylmenaquinol 8 + Dihydroxyacetone phosphate  (cytosol)
   Genes: Vibrio_campbellii_HY01__.RAST.CDS.3641

101. glycerol 3 phosphate dehydrogenase FAD irreversible
   FAD + Glycerol 3-phosphate => Dihydroxyacetone phosphate + FADH2  (cytosol)
   Genes: Vibrio_campbellii_HY01__.RAST.CDS.3641

102. isoheptadecanoyl-CDPdiacylglycerol-serine O-phosphatidyltransferase, EC 2.7.8.8
   CDP-1,2-diisoheptadecanoylglycerol (15-methyl-hexadecanoyl, iso-C17) + L-serine => CMP + H+ + Phosphatidylserine (15-methyl-hexadecanoyl, iso-C17)  (cytosol)
   Genes: Vibrio_campbellii_HY01__.RAST.CDS.2899

103. isoheptadecanoyl-phosphatidylserine decarboxylase, EC 4.1.1.65
   H+ + Phosphatidylserine (15-methyl-hexadecanoyl, iso-C17) => CO2 + Phosphatidylethanolamine (15-methyl-hexadecanoyl, iso-C17)  (cytosol)
   Genes: Vibrio_campbellii_HY01__.RAST.CDS.4917

104. diacylglycerol kinase (n-C12:0), EC 2.7.1.107
   1,2-Diacyl-sn-glycerol (didodecanoyl, n-C12:0) + ATP => ADP + H+ + 1,2-didodecanoyl-sn-glycerol 3-phosphate  (cytosol)
   Genes: Vibrio_campbellii_HY01__.RAST.CDS.363 or Vibrio_campbellii_HY01__.RAST.CDS.3200

105. diacylglycerol kinase (n-C14:0), EC 2.7.1.107
   1,2-Diacyl-sn-glycerol (ditetradecanoyl, n-C14:0) + ATP => ADP + H+ + 1,2-ditetradecanoyl-sn-glycerol 3-phosphate  (cytosol)
   Genes: Vibrio_campbellii_HY01__.RAST.CDS.363 or Vibrio_campbellii_HY01__.RAST.CDS.3200

106. diacylglycerol kinase (n-C14:1), EC 2.7.1.107
   1,2-Diacyl-sn-glycerol (ditetradec-7-enoyl, n-C14:1) + ATP => ADP + H+ + 1,2-ditetradec-7-enoyl-sn-glycerol 3-phosphate  (cytosol)
   Genes: Vibrio_campbellii_HY01__.RAST.CDS.363 or Vibrio_campbellii_HY01__.RAST.CDS.3200

107. diacylglycerol kinase (n-C16:0), EC 2.7.1.107
   1,2-Diacyl-sn-glycerol (dihexadecanoyl, n-C16:0) + ATP => ADP + H+ + 1,2-dihexadecanoyl-sn-glycerol 3-phosphate  (cytosol)
   Genes: Vibrio_campbellii_HY01__.RAST.CDS.3200 or Vibrio_campbellii_HY01__.RAST.CDS.363

108. diacylglycerol kinase (n-C16:1), EC 2.7.1.107
   1,2-Diacyl-sn-glycerol (dihexadec-9-enoyl, n-C16:1) + ATP => ADP + H+ + 1,2-dihexadec-9-enoyl-sn-glycerol 3-phosphate  (cytosol)
   Genes: Vibrio_campbellii_HY01__.RAST.CDS.3200 or Vibrio_campbellii_HY01__.RAST.CDS.363

109. diacylglycerol kinase (n-C18:0), EC 2.7.1.107
   1,2-Diacyl-sn-glycerol (dioctadecanoyl, n-C18:0) + ATP => ADP + H+ + 1,2-dioctadecanoyl-sn-glycerol 3-phosphate  (cytosol)
   Genes: Vibrio_campbellii_HY01__.RAST.CDS.3200 or Vibrio_campbellii_HY01__.RAST.CDS.363

110. diacylglycerol kinase (n-C18:1), EC 2.7.1.107
   1,2-Diacyl-sn-glycerol (dioctadec-11-enoyl, n-C18:1) + ATP => ADP + H+ + 1,2-dioctadec-11-enoyl-sn-glycerol 3-phosphate  (cytosol)
   Genes: Vibrio_campbellii_HY01__.RAST.CDS.363 or Vibrio_campbellii_HY01__.RAST.CDS.3200

111. Glycerophosphodiester Phosphodiesterase (Glycerophosphocholine), EC 3.1.4.2, 3.1.4.46
   sn-Glycero-3-phosphocholine + H2O => Choline + Glycerol 3-phosphate + H+  (cytosol)
   Genes: Vibrio_campbellii_HY01__.RAST.CDS.4163 or Vibrio_campbellii_HY01__.RAST.CDS.1259 or Vibrio_campbellii_HY01__.RAST.CDS.3636 or Vibrio_campbellii_HY01__.RAST.CDS.1260

112. anteisoheptadecanoyl-Diacylglycerol kinase, EC 2.7.1.107
   1,2-Dianteisoheptadecanoyl-sn-glycerol + ATP => ADP + H+ + 1,2-dianteisoheptadecanoyl-sn-glycerol 3-phosphate (14-methyl-hexadecanoyl, anteiso-C17)  (cytosol)
   Genes: Vibrio_campbellii_HY01__.RAST.CDS.363 or Vibrio_campbellii_HY01__.RAST.CDS.3200

113. anteisopentadecanoyl-Diacylglycerol kinase, EC 2.7.1.107
   1,2-Dianteisopentadecanoyl-sn-glycerol + ATP => ADP + H+ + 1,2-dianteisopentadecanoyl-sn-glycerol 3-phosphate (12-methyl-tetradecanoyl, anteiso-C15)  (cytosol)
   Genes: Vibrio_campbellii_HY01__.RAST.CDS.363 or Vibrio_campbellii_HY01__.RAST.CDS.3200

114. isoheptadecanoyl-Diacylglycerol kinase, EC 2.7.1.107
   1,2-Diisoheptadecanoyl-sn-glycerol + ATP => ADP + H+ + 1,2-diisoheptadecanoyl-sn-glycerol 3-phosphate (15-methyl-hexadecanoyl, iso-C17)  (cytosol)
   Genes: Vibrio_campbellii_HY01__.RAST.CDS.3200 or Vibrio_campbellii_HY01__.RAST.CDS.363

115. isohexadecanoyl-Diacylglycerol kinase, EC 2.7.1.107
   1,2-Diisohexadecanoyl-sn-glycerol + ATP => ADP + H+ + 1,2-diisohexadecanoyl-sn-glycerol 3-phosphate (14-methyl-pentadecanoyl, iso-C16)  (cytosol)
   Genes: Vibrio_campbellii_HY01__.RAST.CDS.363 or Vibrio_campbellii_HY01__.RAST.CDS.3200

116. isopentadecanoyl-Diacylglycerol kinase, EC 2.7.1.107
   1,2-Diisopentadecanoyl-sn-glycerol + ATP => ADP + H+ + 1,2-diisopentadecanoyl-sn-glycerol 3-phosphate (13-methyl-tetradecanoyl, iso-C15)  (cytosol)
   Genes: Vibrio_campbellii_HY01__.RAST.CDS.3200 or Vibrio_campbellii_HY01__.RAST.CDS.363

117. isotetradecanoyl-Diacylglycerol kinase, EC 2.7.1.107
   1,2-Diisotetradecanoyl-sn-glycerol + ATP => ADP + H+ + 1,2-diisotetradecanoyl-sn-glycerol 3-phosphate (12-methyl-tridecanoyl, iso-C14)  (cytosol)
   Genes: Vibrio_campbellii_HY01__.RAST.CDS.363 or Vibrio_campbellii_HY01__.RAST.CDS.3200

118. Lysophospholipase L1 (2-acylglycerophosphoethanolamine, n-C12:0), EC 3.1.1.5
   1-Acyl-sn-glycero-3-phosphoethanolamine (n-C12:0) + H2O => laurate + sn-Glycero-3-phosphoethanolamine + H+  (cytosol)
   Genes: Vibrio_campbellii_HY01__.RAST.CDS.2103 or Vibrio_campbellii_HY01__.RAST.CDS.3004

119. Glycerophosphodiester phosphodiesterase (Glycerophosphoethanolamine), EC 3.1.4.46
   sn-Glycero-3-phosphoethanolamine + H2O => Ethanolamine + Glycerol 3-phosphate + H+  (cytosol)
   Genes: Vibrio_campbellii_HY01__.RAST.CDS.1260 or Vibrio_campbellii_HY01__.RAST.CDS.1259 or Vibrio_campbellii_HY01__.RAST.CDS.3636 or Vibrio_campbellii_HY01__.RAST.CDS.4163

120. Lysophospholipase L1 (2-acylglycerophosphoethanolamine, n-C14:0), EC 3.1.1.5
   1-Acyl-sn-glycero-3-phosphoethanolamine (n-C14:0) + H2O => sn-Glycero-3-phosphoethanolamine + H+ + tetradecanoate (n-C14:0)  (cytosol)
   Genes: Vibrio_campbellii_HY01__.RAST.CDS.3004 or Vibrio_campbellii_HY01__.RAST.CDS.2103

121. Lysophospholipase L1 (2-acylglycerophosphoethanolamine, n-C14:1), EC 3.1.1.5
   1-Acyl-sn-glycero-3-phosphoethanolamine (n-C14:1) + H2O => sn-Glycero-3-phosphoethanolamine + H+ + tetradecenoate (n-C14:1)  (cytosol)
   Genes: Vibrio_campbellii_HY01__.RAST.CDS.3004 or Vibrio_campbellii_HY01__.RAST.CDS.2103

122. Lysophospholipase L1 (2-acylglycerophosphoethanolamine, n-C16:0), EC 3.1.1.5
   1-Acyl-sn-glycero-3-phosphoethanolamine (n-C16:0) + H2O => sn-Glycero-3-phosphoethanolamine + H+ + Hexadecanoate (n-C16:0)  (cytosol)
   Genes: Vibrio_campbellii_HY01__.RAST.CDS.3004 or Vibrio_campbellii_HY01__.RAST.CDS.2103

123. Lysophospholipase L1 (2-acylglycerophosphoethanolamine, n-C16:1), EC 3.1.1.5
   1-Acyl-sn-glycero-3-phosphoethanolamine (n-C16:1) + H2O => sn-Glycero-3-phosphoethanolamine + H+ + Hexadecenoate (n-C16:1)  (cytosol)
   Genes: Vibrio_campbellii_HY01__.RAST.CDS.2103 or Vibrio_campbellii_HY01__.RAST.CDS.3004

124. Lysophospholipase L1 (2-acylglycerophosphoethanolamine, n-C18:0), EC 3.1.1.5
   1-Acyl-sn-glycero-3-phosphoethanolamine (n-C18:0) + H2O => sn-Glycero-3-phosphoethanolamine + H+ + octadecanoate (n-C18:0)  (cytosol)
   Genes: Vibrio_campbellii_HY01__.RAST.CDS.2103 or Vibrio_campbellii_HY01__.RAST.CDS.3004

125. Lysophospholipase L1 (2-acylglycerophosphoethanolamine, n-C18:1), EC 3.1.1.5
   1-Acyl-sn-glycero-3-phosphoethanolamine (n-C18:1) + H2O => sn-Glycero-3-phosphoethanolamine + H+ + octadecenoate (n-C18:1)  (cytosol)
   Genes: Vibrio_campbellii_HY01__.RAST.CDS.3004 or Vibrio_campbellii_HY01__.RAST.CDS.2103

126. Lysophospholipase L1 (2-acylglycerophosphoglycerol, n-C12:0), EC 3.1.1.5
   1-Acyl-sn-glycero-3-phosphoglycerol (n-C12:0) + H2O => laurate + Glycerophosphoglycerol + H+  (cytosol)
   Genes: Vibrio_campbellii_HY01__.RAST.CDS.2103 or Vibrio_campbellii_HY01__.RAST.CDS.3004

127. Glycerophosphodiester phosphodiesterase (Glycerophosphoglycerol), EC 3.1.4.46
   Glycerophosphoglycerol + H2O => Glycerol 3-phosphate + Glycerol + H+  (cytosol)
   Genes: Vibrio_campbellii_HY01__.RAST.CDS.4163 or Vibrio_campbellii_HY01__.RAST.CDS.3636 or Vibrio_campbellii_HY01__.RAST.CDS.1259 or Vibrio_campbellii_HY01__.RAST.CDS.1260

128. Lysophospholipase L1 (2-acylglycerophosphoglycerol, n-C14:0), EC 3.1.1.5
   1-Acyl-sn-glycero-3-phosphoglycerol (n-C14:0) + H2O => Glycerophosphoglycerol + H+ + tetradecanoate (n-C14:0)  (cytosol)
   Genes: Vibrio_campbellii_HY01__.RAST.CDS.3004 or Vibrio_campbellii_HY01__.RAST.CDS.2103

129. Lysophospholipase L1 (2-acylglycerophosphoglycerol, n-C14:1), EC 3.1.1.5
   1-Acyl-sn-glycero-3-phosphoglycerol (n-C14:1) + H2O => Glycerophosphoglycerol + H+ + tetradecenoate (n-C14:1)  (cytosol)
   Genes: Vibrio_campbellii_HY01__.RAST.CDS.3004 or Vibrio_campbellii_HY01__.RAST.CDS.2103

130. Lysophospholipase L1 (2-acylglycerophosphoglycerol, n-C16:0), EC 3.1.1.5
   1-Acyl-sn-glycero-3-phosphoglycerol (n-C16:0) + H2O => Glycerophosphoglycerol + H+ + Hexadecanoate (n-C16:0)  (cytosol)
   Genes: Vibrio_campbellii_HY01__.RAST.CDS.3004 or Vibrio_campbellii_HY01__.RAST.CDS.2103

131. Lysophospholipase L1 (2-acylglycerophosphoglycerol, n-C16:1), EC 3.1.1.5
   1-Acyl-sn-glycero-3-phosphoglycerol (n-C16:1) + H2O => Glycerophosphoglycerol + H+ + Hexadecenoate (n-C16:1)  (cytosol)
   Genes: Vibrio_campbellii_HY01__.RAST.CDS.3004 or Vibrio_campbellii_HY01__.RAST.CDS.2103

132. Lysophospholipase L1 (2-acylglycerophosphoglycerol, n-C18:0), EC 3.1.1.5
   1-Acyl-sn-glycero-3-phosphoglycerol (n-C18:0) + H2O => Glycerophosphoglycerol + H+ + octadecanoate (n-C18:0)  (cytosol)
   Genes: Vibrio_campbellii_HY01__.RAST.CDS.3004 or Vibrio_campbellii_HY01__.RAST.CDS.2103

133. Lysophospholipase L1 (2-acylglycerophosphoglycerol, n-C18:1), EC 3.1.1.5
   1-Acyl-sn-glycero-3-phosphoglycerol (n-C18:1) + H2O => Glycerophosphoglycerol + H+ + octadecenoate (n-C18:1)  (cytosol)
   Genes: Vibrio_campbellii_HY01__.RAST.CDS.3004 or Vibrio_campbellii_HY01__.RAST.CDS.2103

134. Lysophospholipase L2 (2-acylglycerophosphotidate, n-C12:0), EC 3.1.1.5
   2-dodecanoyl-sn-glycerol 3-phosphate + H2O => laurate + Glycerol 3-phosphate + 2 H+  (cytosol)
   Genes: Vibrio_campbellii_HY01__.RAST.CDS.3004 or Vibrio_campbellii_HY01__.RAST.CDS.2103

135. Lysophospholipase L2 (2-acylglycerophosphotidate, n-C14:0), EC 3.1.1.5
   2-tetradecanoyl-sn-glycerol 3-phosphate + H2O => Glycerol 3-phosphate + 2 H+ + tetradecanoate (n-C14:0)  (cytosol)
   Genes: Vibrio_campbellii_HY01__.RAST.CDS.2103 or Vibrio_campbellii_HY01__.RAST.CDS.3004

136. Lysophospholipase L2 (2-acylglycerophosphotidate, n-C14:1), EC 3.1.1.5
   2-tetradec-7-enoyl-sn-glycerol 3-phosphate + H2O => Glycerol 3-phosphate + 2 H+ + tetradecenoate (n-C14:1)  (cytosol)
   Genes: Vibrio_campbellii_HY01__.RAST.CDS.3004 or Vibrio_campbellii_HY01__.RAST.CDS.2103

137. Lysophospholipase L2 (2-acylglycerophosphotidate, n-C16:0), EC 3.1.1.5
   2-hexadecanoyl-sn-glycerol 3-phosphate + H2O => Glycerol 3-phosphate + 2 H+ + Hexadecanoate (n-C16:0)  (cytosol)
   Genes: Vibrio_campbellii_HY01__.RAST.CDS.3004 or Vibrio_campbellii_HY01__.RAST.CDS.2103

138. Lysophospholipase L2 (2-acylglycerophosphotidate, n-C16:1), EC 3.1.1.5
   2-hexadec-9-enoyl-sn-glycerol 3-phosphate + H2O => Glycerol 3-phosphate + 2 H+ + Hexadecenoate (n-C16:1)  (cytosol)
   Genes: Vibrio_campbellii_HY01__.RAST.CDS.2103 or Vibrio_campbellii_HY01__.RAST.CDS.3004

139. Lysophospholipase L2 (2-acylglycerophosphotidate, n-C18:0), EC 3.1.1.5
   2-octadecanoyl-sn-glycerol 3-phosphate + H2O => Glycerol 3-phosphate + 2 H+ + octadecanoate (n-C18:0)  (cytosol)
   Genes: Vibrio_campbellii_HY01__.RAST.CDS.2103 or Vibrio_campbellii_HY01__.RAST.CDS.3004

140. Lysophospholipase L2 (2-acylglycerophosphotidate, n-C18:1), EC 3.1.1.5
   2-octadec-11-enoyl-sn-glycerol 3-phosphate + H2O => Glycerol 3-phosphate + 2 H+ + octadecenoate (n-C18:1)  (cytosol)
   Genes: Vibrio_campbellii_HY01__.RAST.CDS.2103 or Vibrio_campbellii_HY01__.RAST.CDS.3004

141. Lysophospholipase L2 (2-acylglycerophosphoethanolamine, n-C12:0), EC 3.1.1.5
   2-Acyl-sn-glycero-3-phosphoethanolamine (n-C12:0) + H2O => laurate + sn-Glycero-3-phosphoethanolamine + H+  (cytosol)
   Genes: Vibrio_campbellii_HY01__.RAST.CDS.2103 or Vibrio_campbellii_HY01__.RAST.CDS.3004

142. Lysophospholipase L2 (2-acylglycerophosphoethanolamine, n-C14:0), EC 3.1.1.5
   2-Acyl-sn-glycero-3-phosphoethanolamine (n-C14:0) + H2O => sn-Glycero-3-phosphoethanolamine + H+ + tetradecanoate (n-C14:0)  (cytosol)
   Genes: Vibrio_campbellii_HY01__.RAST.CDS.3004 or Vibrio_campbellii_HY01__.RAST.CDS.2103

143. Lysophospholipase L2 (2-acylglycerophosphoethanolamine, n-C14:1), EC 3.1.1.5
   2-Acyl-sn-glycero-3-phosphoethanolamine (n-C14:1) + H2O => sn-Glycero-3-phosphoethanolamine + H+ + tetradecenoate (n-C14:1)  (cytosol)
   Genes: Vibrio_campbellii_HY01__.RAST.CDS.3004 or Vibrio_campbellii_HY01__.RAST.CDS.2103

144. Lysophospholipase L2 (2-acylglycerophosphoethanolamine, n-C16:0), EC 3.1.1.5
   2-Acyl-sn-glycero-3-phosphoethanolamine (n-C16:0) + H2O => sn-Glycero-3-phosphoethanolamine + H+ + Hexadecanoate (n-C16:0)  (cytosol)
   Genes: Vibrio_campbellii_HY01__.RAST.CDS.2103 or Vibrio_campbellii_HY01__.RAST.CDS.3004

145. Lysophospholipase L2 (2-acylglycerophosphoethanolamine, n-C16:1), EC 3.1.1.5
   2-Acyl-sn-glycero-3-phosphoethanolamine (n-C16:1) + H2O => sn-Glycero-3-phosphoethanolamine + H+ + Hexadecenoate (n-C16:1)  (cytosol)
   Genes: Vibrio_campbellii_HY01__.RAST.CDS.3004 or Vibrio_campbellii_HY01__.RAST.CDS.2103

146. Lysophospholipase L2 (2-acylglycerophosphoethanolamine, n-C18:0), EC 3.1.1.5
   2-Acyl-sn-glycero-3-phosphoethanolamine (n-C18:0) + H2O => sn-Glycero-3-phosphoethanolamine + H+ + octadecanoate (n-C18:0)  (cytosol)
   Genes: Vibrio_campbellii_HY01__.RAST.CDS.3004 or Vibrio_campbellii_HY01__.RAST.CDS.2103

147. Lysophospholipase L2 (2-acylglycerophosphoethanolamine, n-C18:1), EC 3.1.1.5
   2-Acyl-sn-glycero-3-phosphoethanolamine (n-C18:1) + H2O => sn-Glycero-3-phosphoethanolamine + H+ + octadecenoate (n-C18:1)  (cytosol)
   Genes: Vibrio_campbellii_HY01__.RAST.CDS.2103 or Vibrio_campbellii_HY01__.RAST.CDS.3004

148. Lysophospholipase L2 (2-acylglycerophosphoglycerol, n-C12:0), EC 3.1.1.5
   2-Acyl-sn-glycero-3-phosphoglycerol (n-C12:0) + H2O => laurate + Glycerophosphoglycerol + H+  (cytosol)
   Genes: Vibrio_campbellii_HY01__.RAST.CDS.3004 or Vibrio_campbellii_HY01__.RAST.CDS.2103

149. Lysophospholipase L2 (2-acylglycerophosphoglycerol, n-C14:0), EC 3.1.1.5
   2-Acyl-sn-glycero-3-phosphoglycerol (n-C14:0) + H2O => Glycerophosphoglycerol + H+ + tetradecanoate (n-C14:0)  (cytosol)
   Genes: Vibrio_campbellii_HY01__.RAST.CDS.2103 or Vibrio_campbellii_HY01__.RAST.CDS.3004

150. Lysophospholipase L2 (2-acylglycerophosphoglycerol, n-C14:1), EC 3.1.1.5
   2-Acyl-sn-glycero-3-phosphoglycerol (n-C14:1) + H2O => Glycerophosphoglycerol + H+ + tetradecenoate (n-C14:1)  (cytosol)
   Genes: Vibrio_campbellii_HY01__.RAST.CDS.3004 or Vibrio_campbellii_HY01__.RAST.CDS.2103

151. Lysophospholipase L2 (2-acylglycerophosphoglycerol, n-C16:0), EC 3.1.1.5
   2-Acyl-sn-glycero-3-phosphoglycerol (n-C16:0) + H2O => Glycerophosphoglycerol + H+ + Hexadecanoate (n-C16:0)  (cytosol)
   Genes: Vibrio_campbellii_HY01__.RAST.CDS.3004 or Vibrio_campbellii_HY01__.RAST.CDS.2103

152. Lysophospholipase L2 (2-acylglycerophosphoglycerol, n-C16:1), EC 3.1.1.5
   2-Acyl-sn-glycero-3-phosphoglycerol (n-C16:1) + H2O => Glycerophosphoglycerol + H+ + Hexadecenoate (n-C16:1)  (cytosol)
   Genes: Vibrio_campbellii_HY01__.RAST.CDS.3004 or Vibrio_campbellii_HY01__.RAST.CDS.2103

153. Lysophospholipase L2 (2-acylglycerophosphoglycerol, n-C18:0), EC 3.1.1.5
   2-Acyl-sn-glycero-3-phosphoglycerol (n-C18:0) + H2O => Glycerophosphoglycerol + H+ + octadecanoate (n-C18:0)  (cytosol)
   Genes: Vibrio_campbellii_HY01__.RAST.CDS.3004 or Vibrio_campbellii_HY01__.RAST.CDS.2103

154. Lysophospholipase L2 (2-acylglycerophosphoglycerol, n-C18:1), EC 3.1.1.5
   2-Acyl-sn-glycero-3-phosphoglycerol (n-C18:1) + H2O => Glycerophosphoglycerol + H+ + octadecenoate (n-C18:1)  (cytosol)
   Genes: Vibrio_campbellii_HY01__.RAST.CDS.2103 or Vibrio_campbellii_HY01__.RAST.CDS.3004

155. phosphatidylglycerol phosphate phosphatase (n-C14:0), EC 3.1.3.27
   H2O + Phosphatidylglycerophosphate (didodecanoyl, n-C12:0) => Phosphatidylglycerol (didodecanoyl, n-C12:0) + phosphate  (cytosol)
   Genes: Vibrio_campbellii_HY01__.RAST.CDS.1308 or Vibrio_campbellii_HY01__.RAST.CDS.3178

156. phosphatidylglycerol phosphate phosphatase (n-C14:0), EC 3.1.3.27
   H2O + Phosphatidylglycerophosphate (ditetradecanoyl, n-C14:0) => Phosphatidylglycerol (ditetradecanoyl, n-C14:0) + phosphate  (cytosol)
   Genes: Vibrio_campbellii_HY01__.RAST.CDS.1308 or Vibrio_campbellii_HY01__.RAST.CDS.3178

157. phosphatidylglycerol phosphate phosphatase (n-C14:1), EC 3.1.3.27
   H2O + Phosphatidylglycerophosphate (ditetradec-7-enoyl, n-C14:1) => Phosphatidylglycerol (ditetradec-7-enoyl, n-C14:1) + phosphate  (cytosol)
   Genes: Vibrio_campbellii_HY01__.RAST.CDS.1308 or Vibrio_campbellii_HY01__.RAST.CDS.3178

158. phosphatidylglycerol phosphate phosphatase (n-C16:0), EC 3.1.3.27
   H2O + Phosphatidylglycerophosphate (dihexadecanoyl, n-C16:0) => Phosphatidylglycerol (dihexadecanoyl, n-C16:0) + phosphate  (cytosol)
   Genes: Vibrio_campbellii_HY01__.RAST.CDS.1308 or Vibrio_campbellii_HY01__.RAST.CDS.3178

159. phosphatidylglycerol phosphate phosphatase (n-C16:1), EC 3.1.3.27
   H2O + Phosphatidylglycerophosphate (dihexadec-9-enoyl, n-C16:1) => Phosphatidylglycerol (dihexadec-9-enoyl, n-C16:1) + phosphate  (cytosol)
   Genes: Vibrio_campbellii_HY01__.RAST.CDS.1308 or Vibrio_campbellii_HY01__.RAST.CDS.3178

160. phosphatidylglycerol phosphate phosphatase (n-C18:1), EC 3.1.3.27
   H2O + Phosphatidylglycerophosphate (dioctadec-11-enoyl, n-C18:1) => Phosphatidylglycerol (dioctadec-11-enoyl, n-C18:1) + phosphate  (cytosol)
   Genes: Vibrio_campbellii_HY01__.RAST.CDS.1308 or Vibrio_campbellii_HY01__.RAST.CDS.3178

161. anteisopentadecanoyl-Phosphatidylglycerophosphate phosphohydrolase, EC 3.1.3.27
   H2O + Phosphatidylglycerophosphate (12-methyl-tetradecanoyl, anteiso-C15) => Phosphatidylglycerol (12-methyl-tetradecanoyl, anteiso-C15) + phosphate  (cytosol)
   Genes: Vibrio_campbellii_HY01__.RAST.CDS.1308 or Vibrio_campbellii_HY01__.RAST.CDS.3178

162. isotetradecanoyl-Phosphatidylglycerophosphate phosphohydrolase, EC 3.1.3.27
   H2O + Phosphatidylglycerophosphate (12-methyltridecanoyl, iso-C14) => Phosphatidylglycerol (12-methyltridecanoyl, iso-C14) + phosphate  (cytosol)
   Genes: Vibrio_campbellii_HY01__.RAST.CDS.1308 or Vibrio_campbellii_HY01__.RAST.CDS.3178

163. isopentadecanoyl-Phosphatidylglycerophosphate phosphohydrolase, EC 3.1.3.27
   H2O + Phosphatidylglycerophosphate (13-methyltetradecanoyl, iso-C15) => Phosphatidylglycerol (13-methyltetradecanoyl, iso-C15) + phosphate  (cytosol)
   Genes: Vibrio_campbellii_HY01__.RAST.CDS.1308 or Vibrio_campbellii_HY01__.RAST.CDS.3178

164. isohexadecanoyl-Phosphatidylglycerophosphate phosphohydrolase, EC 3.1.3.27
   H2O + Phosphatidylglycerophosphate (14-methylpentadecanoyl, iso-C16) => Phosphatidylglycerol (14-methylpentadecanoyl, iso-C16) + phosphate  (cytosol)
   Genes: Vibrio_campbellii_HY01__.RAST.CDS.1308 or Vibrio_campbellii_HY01__.RAST.CDS.3178

Subsystem: Glycerophospholipid metabolism